One carbon pool by folate in Streptococcus pyogenes STAB901
Subsystem of 1440772.3 (emmamglass/PATHGENN), a genome-scale metabolic model of Streptococcus pyogenes STAB901. It holds 14 reactions and 11 genes.
The model file names no subsystems; reactions are grouped by the subsystem or pathway that their identifiers have in BiGG, VMH, KEGG or MetaCyc, so a group may be only a fragment of its pathway.
Identifiers like spyo:STAB901_08620 are KEGG genes, often of other species, which seem to stand in for this genome's matching genes.

reaction | equation | compartment | EC | gene rule | PMID
5-Formyltetrahydrofolate:L-glutamate N-formiminotransferase | 5-Formyltetrahydrofolate + L-Glutamate -> N-Formyl-L-glutamate + H+ + Tetrahydrofolate | cytosol | 2.1.2.5 | spyo:STAB901_08620 or acf:AciM339_1462 | -
5,6,7,8-Tetrahydrofolate:Nadp+ Oxidoreductase | Folate + 2 NADPH + 2 H+ <-> Tetrahydrofolate + 2 NADP | cytosol | 1.5.1.3 | spg:SpyM3_0602 | -
5,6,7,8-tetrahydrofolate:NADP+ oxidoreductase | NADP + Tetrahydrofolate <-> NADPH + H+ + Dihydrofolate | cytosol | 1.5.1.3 | spg:SpyM3_0602 | -
Dihydrofolate:NAD+ oxidoreductase | Dihydrofolate + NAD <-> NADH + H+ + Folate | cytosol | 1.5.1.3 | spg:SpyM3_0602 | -
5,6,7,8-Tetrahydrofolate:NAD+ oxidoreductase | 2 NAD + Tetrahydrofolate <-> 2 NADH + 2 H+ + Folate | cytosol | 1.5.1.3 | spg:SpyM3_0602 | -
Dihydrofolate:NADP+ oxidoreductase | NADP + Dihydrofolate <-> NADPH + H+ + Folate | cytosol | 1.5.1.3 | spg:SpyM3_0602 | -
5,6,7,8-Tetrahydrofolate:NAD+ oxidoreductase | NADH + H+ + Dihydrofolate <-> NAD + Tetrahydrofolate | cytosol | 1.5.1.3 | spg:SpyM3_0602 | -
N2-Formyl-N1-(5-phospho-D-ribosyl)glycinamide formyltransferase | N-Formyl-GAR + 2 H+ + Tetrahydrofolate <-> 5-10-Methenyltetrahydrofolate + GAR + H2O | cytosol | 2.1.2.2 | spj:MGAS2096_Spy0027 | -
5-Formiminotetrahydrofolate ammonia-lyase (cyclizing) | 2 H+ + 5-Formiminotetrahydrofolate <-> NH3 + 5-10-Methenyltetrahydrofolate | cytosol | 4.3.1.4 | acf:AciM339_1462 | -
Methenyltetrahydrofolate Cyclohydrolase | H+ + 10-Formyltetrahydrofolate <-> H2O + 5-10-Methenyltetrahydrofolate | cytosol | 3.5.4.9 | spyo:STAB901_06160 | -
Methylenetetrahydrofolate Dehydrogenase (Nadp+) | NADPH + 5-10-Methenyltetrahydrofolate <-> NADP + 5-10-Methylenetetrahydrofolate | cytosol | 1.5.1.5 | spyo:STAB901_06160 | -
10-Formyltetrahydrofolate:L-methionyl-tRNA N-formyltransferase | L-Methionyl-tRNA + 10-Formyltetrahydrofolate <-> N-Formylmethionyl-tRNA + H+ + Tetrahydrofolate | cytosol | 2.1.2.9 | spb:M28_Spy1379 or eat:EAT1b_2867 or esi:Exig_1926 | -
Formate--Tetrahydrofolate Ligase | ATP + Formate + Tetrahydrofolate <-> ADP + Phosphate + 10-Formyltetrahydrofolate | cytosol | 6.3.4.3 | spy:SPy_1213 or spyo:STAB901_08630 | -
5-Formyltetrahydrofolate Cyclo-Ligase | ATP + 5-Formyltetrahydrofolate -> ADP + Phosphate + 5-10-Methenyltetrahydrofolate | cytosol | 6.3.3.2 | rum:CK1_06990 | -

Genes: spg:SpyM3_0602, spj:MGAS2096_Spy0027, spyo:STAB901_08620, acf:AciM339_1462, spyo:STAB901_06160, rum:CK1_06990, spb:M28_Spy1379, eat:EAT1b_2867, esi:Exig_1926, spy:SPy_1213, spyo:STAB901_08630